De Novo Triacylglycerol Biosynthesis TG(18:1(9Z)/20:3(5Z,8Z,11Z)/22:2(13Z,16Z)) (SMP0075282, PW076298)

Organism: Bos taurus
Category: Metabolic

Description:
A triglyceride (TG, triacylglycerol, TAG, or triacylglyceride) is an ester derived from glycerol and three fatty acids. Triglycerides are the main constituents of body fat in humans and other animals, as well as vegetable fat. They are also present in the blood to enable the bidirectional transference of adipose fat and blood glucose from the liver, and are a major component of human skin oils (Wikipedia). De novo biosynthesis of triglycerides is also known as the phosphatidic acid pathway, and it is mainly associated with the liver and adipose tissue. All membrane-localized enzymes are coloured dark green in the image. First, dihydroxyacetone phosphate (or glycerone phosphate) from glycolysis is used by the cytosolic enzyme glycerol-3-phosphate dehydrogenase [NAD(+)] to synthesize sn-glycerol 3-phosphate. Second, the mitochondrial outer membrane enzyme glycerol-3-phosphate acyltransferase esterifies an acyl-group to the sn-1 position of sn-glycerol 3-phosphate to form 1-acyl-sn-glycerol 3-phosphate (lysophosphatidic acid or LPA). The next three steps are localized to the endoplasmic reticulum membrane. The enzyme 1-acyl-sn-glycerol-3-phosphate acyltransferase converts LPA into phosphatidic acid (1,2-diacyl-sn-glycerol 3-phosphate) by esterifying an acyl-group to the sn-2 position of the glycerol backbone. Next, magnesium-dependent phosphatidate phosphatase catalyzes the conversion of phosphatidic acid into diacylglycerol. Last, the enzyme diacylglycerol O-acyltransferase synthesizes triacylglycerol from diacylglycerol and a fatty acyl-CoA.

Steps:
1. NADH + Dihydroxyacetone phosphate + Hydrogen Ion => NAD + Glycerol 3-phosphate; catalyst: Glycerol-3-phosphate dehydrogenase [NAD(+)], cytoplasmic (GPD1)
2. Oleoyl-CoA + Glycerol 3-phosphate => Coenzyme A + LPA(18:1(9Z)/0:0); catalyst: Dihydroxyacetone phosphate acyltransferase (GNPAT)
3. Transport: LPA(18:1(9Z)/0:0) [Mitochondrial Outer Membrane] => LPA(18:1(9Z)/0:0) [Endoplasmic Reticulum Membrane]
4. LPA(18:1(9Z)/0:0) + Meadoyl-CoA => Coenzyme A + PA(18:1(9Z)/20:3(5Z,8Z,11Z)); catalyst: 1-acyl-sn-glycerol-3-phosphate acyltransferase alpha (AGPAT1)
5. PA(18:1(9Z)/20:3(5Z,8Z,11Z)) + Water => DG(18:1(9Z)/20:3(5Z,8Z,11Z)/0:0) + Phosphate; catalyst: Lipin 1 (LPIN1)
6. DG(18:1(9Z)/20:3(5Z,8Z,11Z)/0:0) + Docosadienoyl-CoA => Coenzyme A + TG(18:1(9Z)/20:3(5Z,8Z,11Z)/22:2(13Z,16Z)); catalyst: Diacylglycerol O-acyltransferase 1 (DGAT1)

Linked pathways:
Glycolysis via Dihydroxyacetone phosphate

Proteins:
Glycerol-3-phosphate dehydrogenase [NAD(+)], cytoplasmic (GPD1, Q5EA88); Dihydroxyacetone phosphate acyltransferase (GNPAT, A4IF87); Lipin 1 (LPIN1, E1BPE8); Diacylglycerol O-acyltransferase 1 (DGAT1, Q8MK44); 1-acyl-sn-glycerol-3-phosphate acyltransferase alpha (AGPAT1, Q95JH2)

Metabolites:
Coenzyme A; DG(18:1(9Z)/20:3(5Z,8Z,11Z)/0:0); Dihydroxyacetone phosphate; Docosadienoyl-CoA; Glycerol 3-phosphate; Hydrogen Ion; LPA(18:1(9Z)/0:0); Meadoyl-CoA; NAD; NADH; Oleoyl-CoA; PA(18:1(9Z)/20:3(5Z,8Z,11Z)); Phosphate; TG(18:1(9Z)/20:3(5Z,8Z,11Z)/22:2(13Z,16Z)); Water